A KEGG organism pathway
Organism: Geminocystis sp. NIES-3709 (Prokaryotes > Bacteria > Cyanobacteriota > Geminocystis)
Derived from the reference map by orthology, which does not show that the pathway is active here.

Reaction sequence 1
1. Sulfate => Adenylyl sulfate. ATP + Sulfate <=> Diphosphate + Adenylyl sulfate (R00529, EC 2.7.7.4). Catalysed by sulfate adenylyltransferase: GM3709_2809.
2. Adenylyl sulfate => 3'-Phosphoadenylyl sulfate. ATP + Adenylyl sulfate <=> ADP + 3'-Phosphoadenylyl sulfate (R00509, EC 2.7.1.25). Catalysed by adenylylsulfate kinase: GM3709_1496.
3. 3'-Phosphoadenylyl sulfate => Sulfite. Thioredoxin + 3'-Phosphoadenylyl sulfate <=> Thioredoxin disulfide + Sulfite + Adenosine 3',5'-bisphosphate (R02021, EC 1.8.4.8). Catalysed by phosphoadenosine phosphosulfate reductase: GM3709_3532.
4. Sulfite => Hydrogen sulfide. Hydrogen sulfide + 6 Oxidized ferredoxin + 3 H2O <=> Sulfite + 6 Reduced ferredoxin + 6 H+ (R00859, EC 1.8.7.1). Catalysed by sulfite reductase (ferredoxin): GM3709_20.

Further reactions
Hydrogen sulfide => L-Cysteine. O-Acetyl-L-serine + Hydrogen sulfide <=> L-Cysteine + Acetate (R00897, EC 2.5.1.47). Catalysed by cysteine synthase: GM3709_1531, GM3709_35.

The pathway described above: Sulfur cycle - Geminocystis sp. NIES-3709
KEGG pathway gen01320
Class: Pathway map

Modules complete in this genome
Cysteine biosynthesis, serine => cysteine (M00021)
Assimilatory sulfate reduction, sulfate => H2S (M00176)
